AGORA2 Escherichia coli KTE4: Peptide metabolism
Organism: Escherichia coli KTE4
18 reactions and 10 genes.

1. Hydrolysis of L-alanyl-L-aspartate (ALAASP1c), EC 3.4.11.23
   L-alanyl-L-aspartate + H2O ⇌ L-alanine + L-aspartate  (cytosol)
   Genes: (WP_001018194.1 or WCC_RS21315) or WCC_RS00205 or WCC_RS10560 or WCC_RS17655 or WCC_RS20870 or WCC_RS18385 or (WCC_RS09955 or WP_000133562.1) or (WCC_RS18385 or WCC_RS22780)

2. Hydrolysis of L-alanyl-L-glutamine (ALAGLN1c), EC 3.4.11.23
   L-alanyl-L-glutamine + H2O ⇌ L-alanine + L-glutamine  (cytosol)
   Genes: (WP_001018194.1 or WCC_RS21315) or WCC_RS00205 or WCC_RS10560 or WCC_RS17655 or WCC_RS20870 or WCC_RS18385 or (WP_000133562.1 or WCC_RS09955) or (WCC_RS18385 or WCC_RS22780)

3. Hydrolysis of L-alanyl-L-glutamate (ALAGLU1c), EC 3.4.11.23
   L-alanyl-L-glutamate + H2O ⇌ L-alanine + L-glutamate  (cytosol)
   Genes: (WCC_RS21315 or WP_001018194.1) or WCC_RS00205 or WCC_RS10560 or WCC_RS17655 or WCC_RS20870 or WCC_RS18385 or (WCC_RS09955 or WP_000133562.1) or (WCC_RS18385 or WCC_RS22780)

4. Hydrolysis of L-alanylglycine (ALAGLY1c), EC 3.4.11.23
   L-alanylglycine + H2O ⇌ L-alanine + Glycine  (cytosol)
   Genes: (WP_001018194.1 or WCC_RS21315) or WCC_RS00205 or WCC_RS10560 or WCC_RS17655 or WCC_RS20870 or WCC_RS18385 or (WCC_RS09955 or WP_000133562.1) or (WCC_RS22780 or WCC_RS18385)

5. Hydrolysis of L-alanyl-L-histidine (ALAHIS1c), EC 3.4.11.23
   L-alanyl-L-histidine + H2O ⇌ L-alanine + L-histidine  (cytosol)
   Genes: (WCC_RS21315 or WP_001018194.1) or WCC_RS00205 or WCC_RS10560 or WCC_RS17655 or WCC_RS20870 or WCC_RS18385 or (WP_000133562.1 or WCC_RS09955) or (WCC_RS22780 or WCC_RS18385)

6. Hydrolysis of L-alanyl-L-leucine (ALALEU1c), EC 3.4.11.23
   L-alanyl-L-leucine + H2O ⇌ L-alanine + L-leucine  (cytosol)
   Genes: (WP_001018194.1 or WCC_RS21315) or WCC_RS00205 or WCC_RS10560 or WCC_RS17655 or WCC_RS20870 or WCC_RS18385 or (WP_000133562.1 or WCC_RS09955) or (WCC_RS22780 or WCC_RS18385)

7. Hydrolysis of L-alanyl-L-threonine (ALATHR1c), EC 3.4.11.23
   L-alanyl-L-threonine + H2O ⇌ L-alanine + L-threonine  (cytosol)
   Genes: (WCC_RS21315 or WP_001018194.1) or WCC_RS00205 or WCC_RS10560 or WCC_RS17655 or WCC_RS20870 or WCC_RS18385 or (WCC_RS09955 or WP_000133562.1) or (WCC_RS22780 or WCC_RS18385)

8. Hydrolysis of L-methionyl-L-alanine (METALA1c), EC 3.4.11.23
   H2O + L-methionyl-L-alanine ⇌ L-alanine + L-methionine  (cytosol)
   Genes: (WP_001018194.1 or WCC_RS21315) or WCC_RS00205 or WCC_RS10560 or WCC_RS17655 or WCC_RS20870 or WCC_RS18385 or (WCC_RS09955 or WP_000133562.1) or (WCC_RS18385 or WCC_RS22780)

9. Hydrolysis of Glycyl-L-methionine (GLYMET1c), EC 3.4.11.23
   Glycyl-L-methionine + H2O ⇌ Glycine + L-methionine  (cytosol)
   Genes: (WP_001018194.1 or WCC_RS21315) or WCC_RS00205 or WCC_RS10560 or WCC_RS17655 or WCC_RS20870 or WCC_RS18385 or (WP_000133562.1 or WCC_RS09955) or (WCC_RS18385 or WCC_RS22780)

10. Hydrolysis of Glycyl-L-asparagine (GLYASN1c), EC 3.4.11.23
   Glycyl-L-asparagine + H2O ⇌ L-asparagine + Glycine  (cytosol)
   Genes: (WP_001018194.1 or WCC_RS21315) or WCC_RS00205 or WCC_RS10560 or WCC_RS17655 or WCC_RS20870 or WCC_RS18385 or (WP_000133562.1 or WCC_RS09955) or (WCC_RS22780 or WCC_RS18385)

11. Hydrolysis of Glycyl-L-aspartate (GLYASP1c), EC 3.4.11.23
   Glycyl-L-aspartate + H2O ⇌ L-aspartate + Glycine  (cytosol)
   Genes: (WP_001018194.1 or WCC_RS21315) or WCC_RS00205 or WCC_RS10560 or WCC_RS17655 or WCC_RS20870 or WCC_RS18385 or (WP_000133562.1 or WCC_RS09955) or (WCC_RS22780 or WCC_RS18385)

12. Hydrolysis of Glycyl-L-glutamine (GLYGLN1c), EC 3.4.11.23
   Glycyl-L-glutamine + H2O ⇌ L-glutamine + Glycine  (cytosol)
   Genes: (WP_001018194.1 or WCC_RS21315) or WCC_RS00205 or WCC_RS10560 or WCC_RS17655 or WCC_RS20870 or WCC_RS18385 or (WP_000133562.1 or WCC_RS09955) or (WCC_RS22780 or WCC_RS18385)

13. Hydrolysis of Glycyl-L-glutamate (GLYGLU1c), EC 3.4.11.23
   Glycyl-L-glutamate + H2O ⇌ L-glutamate + Glycine  (cytosol)
   Genes: (WCC_RS21315 or WP_001018194.1) or WCC_RS00205 or WCC_RS10560 or WCC_RS17655 or WCC_RS20870 or WCC_RS18385 or (WP_000133562.1 or WCC_RS09955) or (WCC_RS22780 or WCC_RS18385)

14. Hydrolysis of Glycylleucine (GLYLEUHYDROc), EC 3.4.11.2
   Glycylleucine + H2O ⇌ Glycine + L-leucine  (cytosol)
   Genes: (WP_001018194.1 or WCC_RS21315) or WCC_RS00205 or WCC_RS10560 or WCC_RS17655 or WCC_RS20870 or WCC_RS18385 or (WCC_RS09955 or WP_000133562.1) or (WCC_RS18385 or WCC_RS22780)

15. Hydrolysis of Glycylphenylalanine (GLYPHEHYc), EC 3.4.11.2
   Glycylphenylalanine + H2O ⇌ Glycine + L-phenylalanine  (cytosol)
   Genes: (WP_001018194.1 or WCC_RS21315) or WCC_RS00205 or WCC_RS10560 or WCC_RS17655 or WCC_RS20870 or WCC_RS18385 or (WP_000133562.1 or WCC_RS09955) or (WCC_RS18385 or WCC_RS22780)

16. Hydrolysis of Prolylglycine (GLYPROPRO1c), EC 3.4.13.18
   Glycylproline + H2O ⇌ Glycine + L-proline  (cytosol)
   Genes: (WCC_RS21315 or WP_001018194.1) or WCC_RS00205 or WCC_RS10560 or WCC_RS17655 or WCC_RS20870 or WCC_RS18385 or (WCC_RS09955 or WP_000133562.1) or (WCC_RS22780 or WCC_RS18385)

17. Hydrolysis of Glycyl-L-tyrosine (GLYTYR1c), EC 3.4.11.23
   Glycyl-L-tyrosine + H2O ⇌ Glycine + L-tyrosine  (cytosol)
   Genes: (WP_001018194.1 or WCC_RS21315) or WCC_RS00205 or WCC_RS10560 or WCC_RS17655 or WCC_RS20870 or WCC_RS18385 or (WP_000133562.1 or WCC_RS09955) or (WCC_RS18385 or WCC_RS22780)

18. Gly-Cys aminopeptidase (AMPTASEGC)
   Gly-Cys + H2O → L-cysteine + Glycine  (cytosol)
   Genes: (WP_001018194.1 or WCC_RS21315) or WCC_RS00205 or WCC_RS10560 or WCC_RS17655 or WCC_RS20870 or WCC_RS18385 or (WCC_RS09955 or WP_000133562.1) or (WCC_RS18385 or WCC_RS22780)

Genes: WP_001018194.1, WCC_RS21315, WCC_RS00205, WCC_RS10560, WCC_RS17655, WCC_RS20870, WCC_RS18385, WCC_RS09955, WP_000133562.1, WCC_RS22780